A KEGG organism pathway
Organism: Vibrio cholerae O27 10432-62 (Prokaryotes > Bacteria > other Gammaproteobacteria > Vibrio)
Derived from the reference map by orthology, which does not show that the pathway is active here.

Genes
- rpoB (VAB027_3514): DNA-directed RNA polymerase, beta subunit [K03043; EC 2.7.7.6]
- VAB027_3513: DNA-directed RNA polymerase, beta'' subunit [K03046; EC 2.7.7.6]
- rpoA (VAB027_1298): DNA-directed RNA polymerase, alpha subunit [K03040; EC 2.7.7.6]
- rpoZ (VAB027_185): DNA-directed RNA polymerase, omega subunit [K03060; EC 2.7.7.6]

Name of this pathway: RNA polymerase - Vibrio cholerae O27 10432-62
KEGG pathway vcz03020
Class: Genetic Information Processing > Transcription
